Metabolic pathways - Plasmodium gaboni (part 1 of 3)
KEGG pathway pgab01100
Organism: Plasmodium gaboni (Eukaryotes > Protists > Alveolates > Apicomplexans)
Projected from a reference pathway through KEGG orthologs, so not all of it need apply to this organism.
Only part of this genome's gene assignments is listed here.
Class: Pathway map

Fatty acid biosynthesis, elongation (module M00083, complete in this genome):
(1) Acetyl-[acyl-carrier protein] + Malonyl-[acyl-carrier protein] <=> Acetoacetyl-[acp]. Acetyl-[acyl-carrier protein] + Malonyl-[acyl-carrier protein] <=> Acetoacetyl-[acp] + CO2 + Acyl-carrier protein (R04355, EC 2.3.1.179). Catalysed by 3-oxoacyl-[acyl-carrier-protein] synthase II: PGSY75_0626300.
(2) Acetoacetyl-[acp] <=> (3R)-3-Hydroxybutanoyl-[acyl-carrier protein]. (3R)-3-Hydroxybutanoyl-[acyl-carrier protein] + NADP+ <=> Acetoacetyl-[acp] + NADPH + H+ (R04533, EC 1.1.1.100). Catalysed by 3-oxoacyl-[acyl-carrier protein] reductase: PGSY75_0922900.
(3) (3R)-3-Hydroxybutanoyl-[acyl-carrier protein] <=> But-2-enoyl-[acyl-carrier protein]. (3R)-3-Hydroxybutanoyl-[acyl-carrier protein] <=> But-2-enoyl-[acyl-carrier protein] + H2O (R04428, EC 4.2.1.59). Catalysed by 3-hydroxyacyl-[acyl-carrier-protein] dehydratase: PGSY75_1323000.
(4) But-2-enoyl-[acyl-carrier protein] <=> Butyryl-[acp]. Butyryl-[acp] + NAD+ <=> But-2-enoyl-[acyl-carrier protein] + NADH + H+ (R04429, EC 1.3.1.9). Catalysed by enoyl-[acyl-carrier protein] reductase I: PGSY75_0615100. Alternatively: Butyryl-[acp] + NADP+ <=> But-2-enoyl-[acyl-carrier protein] + NADPH + H+ (R04430, EC 1.3.1.10). Catalysed by enoyl-[acyl-carrier protein] reductase I: PGSY75_0615100.
(5) Butyryl-[acp] + Malonyl-[acyl-carrier protein] <=> 3-Oxohexanoyl-[acp]. Butyryl-[acp] + Malonyl-[acyl-carrier protein] <=> 3-Oxohexanoyl-[acp] + CO2 + Acyl-carrier protein (R04952, EC 2.3.1.179). Catalysed by 3-oxoacyl-[acyl-carrier-protein] synthase II: PGSY75_0626300.
(6) 3-Oxohexanoyl-[acp] <=> (3R)-3-Hydroxyhexanoyl-[acyl-carrier protein]. (3R)-3-Hydroxyhexanoyl-[acyl-carrier protein] + NADP+ <=> 3-Oxohexanoyl-[acp] + NADPH + H+ (R04953, EC 1.1.1.100). Catalysed by 3-oxoacyl-[acyl-carrier protein] reductase: PGSY75_0922900.
(7) (3R)-3-Hydroxyhexanoyl-[acyl-carrier protein] <=> trans-Hex-2-enoyl-[acp]. (3R)-3-Hydroxyhexanoyl-[acyl-carrier protein] <=> trans-Hex-2-enoyl-[acp] + H2O (R04954, EC 4.2.1.59). Catalysed by 3-hydroxyacyl-[acyl-carrier-protein] dehydratase: PGSY75_1323000.
(8) trans-Hex-2-enoyl-[acp] <=> Hexanoyl-[acp]. Hexanoyl-[acp] + NAD+ <=> trans-Hex-2-enoyl-[acp] + NADH + H+ (R04955, EC 1.3.1.9). Catalysed by enoyl-[acyl-carrier protein] reductase I: PGSY75_0615100. Alternatively: Hexanoyl-[acp] + NADP+ <=> trans-Hex-2-enoyl-[acp] + NADPH + H+ (R04956, EC 1.3.1.10). Catalysed by enoyl-[acyl-carrier protein] reductase I: PGSY75_0615100.
(9) Hexanoyl-[acp] + Malonyl-[acyl-carrier protein] <=> 3-Oxooctanoyl-[acp]. Hexanoyl-[acp] + Malonyl-[acyl-carrier protein] <=> 3-Oxooctanoyl-[acp] + CO2 + Acyl-carrier protein (R04957, EC 2.3.1.179). Catalysed by 3-oxoacyl-[acyl-carrier-protein] synthase II: PGSY75_0626300.
(10) 3-Oxooctanoyl-[acp] <=> (3R)-3-Hydroxyoctanoyl-[acyl-carrier protein]. (3R)-3-Hydroxyoctanoyl-[acyl-carrier protein] + NADP+ <=> 3-Oxooctanoyl-[acp] + NADPH + H+ (R04536, EC 1.1.1.100). Catalysed by 3-oxoacyl-[acyl-carrier protein] reductase: PGSY75_0922900.
(11) (3R)-3-Hydroxyoctanoyl-[acyl-carrier protein] <=> trans-Oct-2-enoyl-[acp]. (3R)-3-Hydroxyoctanoyl-[acyl-carrier protein] <=> trans-Oct-2-enoyl-[acp] + H2O (R04537, EC 4.2.1.59). Catalysed by 3-hydroxyacyl-[acyl-carrier-protein] dehydratase: PGSY75_1323000.
(12) trans-Oct-2-enoyl-[acp] <=> Octanoyl-[acp]. Octanoyl-[acp] + NAD+ <=> trans-Oct-2-enoyl-[acp] + NADH + H+ (R04958, EC 1.3.1.9). Catalysed by enoyl-[acyl-carrier protein] reductase I: PGSY75_0615100. Alternatively: Octanoyl-[acp] + NADP+ <=> trans-Oct-2-enoyl-[acp] + NADPH + H+ (R04959, EC 1.3.1.10). Catalysed by enoyl-[acyl-carrier protein] reductase I: PGSY75_0615100.
(13) Octanoyl-[acp] + Malonyl-[acyl-carrier protein] <=> 3-Oxodecanoyl-[acp]. Octanoyl-[acp] + Malonyl-[acyl-carrier protein] <=> 3-Oxodecanoyl-[acp] + CO2 + Acyl-carrier protein (R04960, EC 2.3.1.179). Catalysed by 3-oxoacyl-[acyl-carrier-protein] synthase II: PGSY75_0626300.
(14) 3-Oxodecanoyl-[acp] <=> (3R)-3-Hydroxydecanoyl-[acyl-carrier protein]. (3R)-3-Hydroxydecanoyl-[acyl-carrier protein] + NADP+ <=> 3-Oxodecanoyl-[acp] + NADPH (R04534, EC 1.1.1.100). Catalysed by 3-oxoacyl-[acyl-carrier protein] reductase: PGSY75_0922900.
(15) (3R)-3-Hydroxydecanoyl-[acyl-carrier protein] <=> trans-Dec-2-enoyl-[acp]. (3R)-3-Hydroxydecanoyl-[acyl-carrier protein] <=> trans-Dec-2-enoyl-[acp] + H2O (R04535, EC 4.2.1.59). Catalysed by 3-hydroxyacyl-[acyl-carrier-protein] dehydratase: PGSY75_1323000.
(16) trans-Dec-2-enoyl-[acp] <=> Decanoyl-[acp]. Decanoyl-[acp] + NAD+ <=> trans-Dec-2-enoyl-[acp] + NADH + H+ (R04961, EC 1.3.1.9). Catalysed by enoyl-[acyl-carrier protein] reductase I: PGSY75_0615100. Alternatively: Decanoyl-[acp] + NADP+ <=> trans-Dec-2-enoyl-[acp] + NADPH + H+ (R04962, EC 1.3.1.10). Catalysed by enoyl-[acyl-carrier protein] reductase I: PGSY75_0615100.
(17) Decanoyl-[acp] + Malonyl-[acyl-carrier protein] <=> 3-Oxododecanoyl-[acp]. Decanoyl-[acp] + Malonyl-[acyl-carrier protein] <=> 3-Oxododecanoyl-[acp] + CO2 + Acyl-carrier protein (R04963, EC 2.3.1.179). Catalysed by 3-oxoacyl-[acyl-carrier-protein] synthase II: PGSY75_0626300.
(18) 3-Oxododecanoyl-[acp] <=> (3R)-3-Hydroxydodecanoyl-[acyl-carrier protein]. (3R)-3-Hydroxydodecanoyl-[acyl-carrier protein] + NADP+ <=> 3-Oxododecanoyl-[acp] + NADPH + H+ (R04964, EC 1.1.1.100). Catalysed by 3-oxoacyl-[acyl-carrier protein] reductase: PGSY75_0922900.
(19) (3R)-3-Hydroxydodecanoyl-[acyl-carrier protein] <=> trans-Dodec-2-enoyl-[acp]. (3R)-3-Hydroxydodecanoyl-[acyl-carrier protein] <=> trans-Dodec-2-enoyl-[acp] + H2O (R04965, EC 4.2.1.59). Catalysed by 3-hydroxyacyl-[acyl-carrier-protein] dehydratase: PGSY75_1323000.
(20) trans-Dodec-2-enoyl-[acp] <=> Dodecanoyl-[acyl-carrier protein]. Dodecanoyl-[acyl-carrier protein] + NAD+ <=> trans-Dodec-2-enoyl-[acp] + NADH + H+ (R04724, EC 1.3.1.9). Catalysed by enoyl-[acyl-carrier protein] reductase I: PGSY75_0615100. Alternatively: Dodecanoyl-[acyl-carrier protein] + NADP+ <=> trans-Dodec-2-enoyl-[acp] + NADPH + H+ (R04725, EC 1.3.1.10). Catalysed by enoyl-[acyl-carrier protein] reductase I: PGSY75_0615100.
(21) Dodecanoyl-[acyl-carrier protein] + Malonyl-[acyl-carrier protein] <=> 3-Oxotetradecanoyl-[acp]. Dodecanoyl-[acyl-carrier protein] + Malonyl-[acyl-carrier protein] <=> 3-Oxotetradecanoyl-[acp] + CO2 + Acyl-carrier protein (R04726, EC 2.3.1.179). Catalysed by 3-oxoacyl-[acyl-carrier-protein] synthase II: PGSY75_0626300.
(22) 3-Oxotetradecanoyl-[acp] <=> (3R)-3-Hydroxytetradecanoyl-[acyl-carrier protein]. (3R)-3-Hydroxytetradecanoyl-[acyl-carrier protein] + NADP+ <=> 3-Oxotetradecanoyl-[acp] + NADPH + H+ (R04566, EC 1.1.1.100). Catalysed by 3-oxoacyl-[acyl-carrier protein] reductase: PGSY75_0922900.
(23) (3R)-3-Hydroxytetradecanoyl-[acyl-carrier protein] <=> trans-Tetradec-2-enoyl-[acp]. (3R)-3-Hydroxytetradecanoyl-[acyl-carrier protein] <=> trans-Tetradec-2-enoyl-[acp] + H2O (R04568, EC 4.2.1.59). Catalysed by 3-hydroxyacyl-[acyl-carrier-protein] dehydratase: PGSY75_1323000.
(24) trans-Tetradec-2-enoyl-[acp] <=> Tetradecanoyl-[acp]. Tetradecanoyl-[acp] + NAD+ <=> trans-Tetradec-2-enoyl-[acp] + NADH + H+ (R04966, EC 1.3.1.9). Catalysed by enoyl-[acyl-carrier protein] reductase I: PGSY75_0615100. Alternatively: Tetradecanoyl-[acp] + NADP+ <=> trans-Tetradec-2-enoyl-[acp] + NADPH + H+ (R04967, EC 1.3.1.10). Catalysed by enoyl-[acyl-carrier protein] reductase I: PGSY75_0615100.
(25) Tetradecanoyl-[acp] + Malonyl-[acyl-carrier protein] <=> 3-Oxohexadecanoyl-[acp]. Tetradecanoyl-[acp] + Malonyl-[acyl-carrier protein] <=> 3-Oxohexadecanoyl-[acp] + CO2 + Acyl-carrier protein (R04968, EC 2.3.1.179). Catalysed by 3-oxoacyl-[acyl-carrier-protein] synthase II: PGSY75_0626300.
(26) 3-Oxohexadecanoyl-[acp] <=> (3R)-3-Hydroxypalmitoyl-[acyl-carrier protein]. (3R)-3-Hydroxypalmitoyl-[acyl-carrier protein] + NADP+ <=> 3-Oxohexadecanoyl-[acp] + NADPH + H+ (R04543, EC 1.1.1.100). Catalysed by 3-oxoacyl-[acyl-carrier protein] reductase: PGSY75_0922900.
(27) (3R)-3-Hydroxypalmitoyl-[acyl-carrier protein] <=> trans-Hexadec-2-enoyl-[acp]. (3R)-3-Hydroxypalmitoyl-[acyl-carrier protein] <=> trans-Hexadec-2-enoyl-[acp] + H2O (R04544, EC 4.2.1.59). Catalysed by 3-hydroxyacyl-[acyl-carrier-protein] dehydratase: PGSY75_1323000.
(28) trans-Hexadec-2-enoyl-[acp] <=> Hexadecanoyl-[acp]. Hexadecanoyl-[acp] + NAD+ <=> trans-Hexadec-2-enoyl-[acp] + NADH + H+ (R04969, EC 1.3.1.9). Catalysed by enoyl-[acyl-carrier protein] reductase I: PGSY75_0615100. Alternatively: Hexadecanoyl-[acp] + NADP+ <=> trans-Hexadec-2-enoyl-[acp] + NADPH + H+ (R04970, EC 1.3.1.10). Catalysed by enoyl-[acyl-carrier protein] reductase I: PGSY75_0615100.

Tetrahydrofolate biosynthesis, mediated by PTPS, GTP => THF (module M00841, complete in this genome):
(1) GTP <=> Formamidopyrimidine nucleoside triphosphate. GTP + H2O <=> Formamidopyrimidine nucleoside triphosphate (R00428, EC 3.5.4.16). Catalysed by GTP cyclohydrolase IA: PGSY75_1224000.
(2) Formamidopyrimidine nucleoside triphosphate <=> 2,5-Diaminopyrimidine nucleoside triphosphate. Formamidopyrimidine nucleoside triphosphate + H2O <=> 2,5-Diaminopyrimidine nucleoside triphosphate + Formate (R05046, EC 3.5.4.16). Catalysed by GTP cyclohydrolase IA: PGSY75_1224000.
(3) 2,5-Diaminopyrimidine nucleoside triphosphate <=> 2,5-Diamino-6-(5'-triphosphoryl-3',4'-trihydroxy-2'-oxopentyl)-amino-4-oxopyrimidine (R05048, EC 3.5.4.16). Catalysed by GTP cyclohydrolase IA: PGSY75_1224000.
(4) 2,5-Diamino-6-(5'-triphosphoryl-3',4'-trihydroxy-2'-oxopentyl)-amino-4-oxopyrimidine <=> 7,8-Dihydroneopterin 3'-triphosphate. 7,8-Dihydroneopterin 3'-triphosphate + H2O <=> 2,5-Diamino-6-(5'-triphosphoryl-3',4'-trihydroxy-2'-oxopentyl)-amino-4-oxopyrimidine (R04639, EC 3.5.4.16). Catalysed by GTP cyclohydrolase IA: PGSY75_1224000.
(5) 7,8-Dihydroneopterin 3'-triphosphate <=> 6-(Hydroxymethyl)-7,8-dihydropterin. 7,8-Dihydroneopterin 3'-triphosphate <=> 6-(Hydroxymethyl)-7,8-dihydropterin + Glycolaldehyde triphosphate (R11719, EC 4.1.2.60). Catalysed by dihydroneopterin triphosphate aldolase (PTPS-III) / 6-pyruvoyltetrahydropterin synthase: PGSY75_0628000.
(6) 6-(Hydroxymethyl)-7,8-dihydropterin <=> 6-Hydroxymethyl-7,8-dihydropterin diphosphate. ATP + 6-(Hydroxymethyl)-7,8-dihydropterin <=> AMP + 6-Hydroxymethyl-7,8-dihydropterin diphosphate (R03503, EC 2.7.6.3). Catalysed by 2-amino-4-hydroxy-6-hydroxymethyldihydropteridine diphosphokinase / dihydropteroate synthase: PGSY75_0810800.
(7) 6-Hydroxymethyl-7,8-dihydropterin diphosphate <=> Dihydropteroate. 6-Hydroxymethyl-7,8-dihydropterin diphosphate + 4-Aminobenzoate <=> Diphosphate + Dihydropteroate (R03067, EC 2.5.1.15). Catalysed by 2-amino-4-hydroxy-6-hydroxymethyldihydropteridine diphosphokinase / dihydropteroate synthase: PGSY75_0810800.
* Alternative to steps 6-7: 6-(Hydroxymethyl)-7,8-dihydropterin <=> Dihydropteroate. 6-(Hydroxymethyl)-7,8-dihydropterin + 4-Aminobenzoate <=> Dihydropteroate + H2O (R03066, EC 2.5.1.15). Catalysed by 2-amino-4-hydroxy-6-hydroxymethyldihydropteridine diphosphokinase / dihydropteroate synthase: PGSY75_0810800.
(8) Dihydropteroate <=> Dihydrofolate. ATP + Dihydropteroate + L-Glutamate <=> ADP + Orthophosphate + Dihydrofolate (R02237, EC 6.3.2.12, 6.3.2.17). Catalysed by dihydrofolate synthase / folylpolyglutamate synthase: PGSY75_1324800.
(9) Dihydrofolate <=> Tetrahydrofolate. Tetrahydrofolate + NAD+ <=> Dihydrofolate + NADH + H+ (R00936, EC 1.5.1.3). Catalysed by dihydrofolate reductase / thymidylate synthase: PGSY75_0417200. Alternatively: Tetrahydrofolate + NADP+ <=> Dihydrofolate + NADPH + H+ (R00939, EC 1.5.1.3). Catalysed by dihydrofolate reductase / thymidylate synthase: PGSY75_0417200.

Glycolysis (Embden-Meyerhof pathway), glucose => pyruvate (module M00001, complete in this genome):
(1) alpha-D-Glucose <=> alpha-D-Glucose 6-phosphate. ATP + alpha-D-Glucose <=> ADP + alpha-D-Glucose 6-phosphate (R01786, EC 2.7.1.1). Catalysed by hexokinase: PGSY75_0624000.
(2) alpha-D-Glucose 6-phosphate <=> D-Fructose 6-phosphate (R13199, EC 5.3.1.9). Catalysed by glucose-6-phosphate isomerase: PGSY75_1436000.
(3) D-Fructose 6-phosphate <=> D-Fructose 1,6-bisphosphate. ATP + D-Fructose 6-phosphate <=> ADP + D-Fructose 1,6-bisphosphate (R00756, EC 2.7.1.11). Catalysed by 6-phosphofructokinase: PGSY75_0915400.
(4) D-Fructose 1,6-bisphosphate <=> Glycerone phosphate + D-Glyceraldehyde 3-phosphate (R01068, EC 4.1.2.13). Catalysed by fructose-bisphosphate aldolase, class I: PGSY75_1444800.
(5) Glycerone phosphate <=> D-Glyceraldehyde 3-phosphate. D-Glyceraldehyde 3-phosphate <=> Glycerone phosphate (R01015, EC 5.3.1.1). Catalysed by triosephosphate isomerase (TIM): PGSY75_0318800, PGSY75_1439900.
(6) D-Glyceraldehyde 3-phosphate <=> 3-Phospho-D-glyceroyl phosphate. D-Glyceraldehyde 3-phosphate + Orthophosphate + NAD+ <=> 3-Phospho-D-glyceroyl phosphate + NADH + H+ (R01061, EC 1.2.1.12). Catalysed by glyceraldehyde 3-phosphate dehydrogenase (phosphorylating): PGSY75_1462800.
(7) 3-Phospho-D-glyceroyl phosphate <=> 3-Phospho-D-glycerate. ATP + 3-Phospho-D-glycerate <=> ADP + 3-Phospho-D-glyceroyl phosphate (R01512, EC 2.7.2.3). Catalysed by phosphoglycerate kinase: PGSY75_0922500.
(8) 3-Phospho-D-glycerate <=> 2-Phospho-D-glycerate. 2-Phospho-D-glycerate <=> 3-Phospho-D-glycerate (R01518, EC 5.4.2.11). Catalysed by 2,3-bisphosphoglycerate-dependent phosphoglycerate mutase: PGSY75_1120100.
(9) 2-Phospho-D-glycerate <=> Phosphoenolpyruvate. 2-Phospho-D-glycerate <=> Phosphoenolpyruvate + H2O (R00658, EC 4.2.1.11). Catalysed by enolase 1/2/3: PGSY75_1015900.
(10) Phosphoenolpyruvate <=> Pyruvate. ATP + Pyruvate <=> ADP + Phosphoenolpyruvate (R00200, EC 2.7.1.40). Catalysed by pyruvate kinase: PGSY75_0626800, PGSY75_1037100.

Deoxyribonucleotide biosynthesis, ADP/GDP/CDP/UDP => dATP/dGTP/dCTP/dUTP (module M00053, complete in this genome):
(1) ADP <=> dADP. dADP + Thioredoxin disulfide + H2O <=> Thioredoxin + ADP (R02017, EC 1.17.4.1). Catalysed by ribonucleoside-diphosphate reductase subunit M1: PGSY75_1437200; ribonucleoside-diphosphate reductase subunit M2: PGSY75_1015800, PGSY75_1405600.
(2) dADP <=> dATP. ATP + dADP <=> ADP + dATP (R01137, EC 2.7.4.6). Catalysed by nucleoside-diphosphate kinase: PGSY75_1366500.
(3) New starting compound: GDP <=> dGDP. dGDP + Thioredoxin disulfide + H2O <=> GDP + Thioredoxin (R02019, EC 1.17.4.1). Catalysed by ribonucleoside-diphosphate reductase subunit M1: PGSY75_1437200; ribonucleoside-diphosphate reductase subunit M2: PGSY75_1015800, PGSY75_1405600.
(4) dGDP <=> dGTP. ATP + dGDP <=> ADP + dGTP (R01857, EC 2.7.4.6). Catalysed by nucleoside-diphosphate kinase: PGSY75_1366500.
(5) New starting compound: CDP <=> dCDP. dCDP + Thioredoxin disulfide + H2O <=> Thioredoxin + CDP (R02024, EC 1.17.4.1). Catalysed by ribonucleoside-diphosphate reductase subunit M1: PGSY75_1437200; ribonucleoside-diphosphate reductase subunit M2: PGSY75_1015800, PGSY75_1405600.
(6) dCDP <=> dCTP. ATP + dCDP <=> ADP + dCTP (R02326, EC 2.7.4.6). Catalysed by nucleoside-diphosphate kinase: PGSY75_1366500.
(7) New starting compound: UDP <=> dUDP. dUDP + Thioredoxin disulfide + H2O <=> Thioredoxin + UDP (R02018, EC 1.17.4.1). Catalysed by ribonucleoside-diphosphate reductase subunit M1: PGSY75_1437200; ribonucleoside-diphosphate reductase subunit M2: PGSY75_1015800, PGSY75_1405600.
(8) dUDP <=> dUTP. ATP + dUDP <=> ADP + dUTP (R02331, EC 2.7.4.6). Catalysed by nucleoside-diphosphate kinase: PGSY75_1366500.

Citrate cycle, first carbon oxidation, oxaloacetate => 2-oxoglutarate (module M00010, complete in this genome):
(1) Oxaloacetate + Acetyl-CoA <=> Citrate. Citrate + CoA <=> Acetyl-CoA + H2O + Oxaloacetate (R00351, EC 2.3.3.1). Catalysed by citrate synthase: PGSY75_1022500.
(2) Citrate <=> Isocitrate. Citrate <=> cis-Aconitate + H2O (R01325, EC 4.2.1.3). Catalysed by aconitate hydratase: PGSY75_1342100. Then: Isocitrate <=> cis-Aconitate + H2O (R01900, EC 4.2.1.3). Catalysed by aconitate hydratase: PGSY75_1342100. Alternatively: Citrate <=> Isocitrate (R01324, EC 4.2.1.3). Catalysed by aconitate hydratase: PGSY75_1342100.
(3) Isocitrate <=> 2-Oxoglutarate. Isocitrate + NADP+ <=> Oxalosuccinate + NADPH + H+ (R01899, EC 1.1.1.42). Catalysed by isocitrate dehydrogenase: PGSY75_1345700. Then: Oxalosuccinate <=> 2-Oxoglutarate + CO2 (R00268, EC 1.1.1.42). Catalysed by isocitrate dehydrogenase: PGSY75_1345700. Alternatively: Isocitrate + NADP+ <=> 2-Oxoglutarate + CO2 + NADPH + H+ (R00267, EC 1.1.1.42). Catalysed by isocitrate dehydrogenase: PGSY75_1345700.

Pyrimidine deoxyribonucleotide biosynthesis, UDP => dTTP (module M00938, complete in this genome):
(1) UDP <=> dUDP. Reaction R02018 (PGSY75_1437200, PGSY75_1015800, PGSY75_1405600), as in step 7 of module M00053.
(2) dUDP <=> dUTP. Reaction R02331 (PGSY75_1366500), as in step 8 of module M00053.
(3) dUTP <=> dUMP. dUTP + H2O <=> dUMP + Diphosphate (R02100, EC 3.6.1.23). Catalysed by dUTP diphosphatase: PGSY75_1127100.
(4) dUMP <=> dTMP. dUMP + 5,10-Methylenetetrahydrofolate <=> Dihydrofolate + dTMP (R02101, EC 2.1.1.45). Catalysed by dihydrofolate reductase / thymidylate synthase: PGSY75_0417200.
(5) dTMP <=> dTDP. ATP + dTMP <=> ADP + dTDP (R02094, EC 2.7.4.9). Catalysed by dTMP kinase: PGSY75_1251300.
(6) dTDP <=> dTTP. ATP + dTDP <=> ADP + dTTP (R02093, EC 2.7.4.6). Catalysed by nucleoside-diphosphate kinase: PGSY75_1366500.

Guanine ribonucleotide biosynthesis, IMP => GDP,GTP (module M00050, complete in this genome):
(1) IMP <=> Xanthosine 5'-phosphate. IMP + NAD+ + H2O <=> Xanthosine 5'-phosphate + NADH + H+ (R01130, EC 1.1.1.205). Catalysed by IMP dehydrogenase: PGSY75_0920800.
(2) Xanthosine 5'-phosphate <=> GMP. ATP + Xanthosine 5'-phosphate + Ammonia <=> AMP + Diphosphate + GMP (R01230, EC 6.3.5.2). Catalysed by GMP synthase (glutamine-hydrolysing): PGSY75_1012600. Alternatively: ATP + Xanthosine 5'-phosphate + L-Glutamine + H2O <=> AMP + Diphosphate + GMP + L-Glutamate (R01231, EC 6.3.5.2). Catalysed by GMP synthase (glutamine-hydrolysing): PGSY75_1012600.
(3) GMP <=> GDP. ATP + GMP <=> ADP + GDP (R00332, EC 2.7.4.8). Catalysed by guanylate kinase: PGSY75_0928900.
(4) GDP <=> GTP. ATP + GDP <=> ADP + GTP (R00330, EC 2.7.4.6). Catalysed by nucleoside-diphosphate kinase: PGSY75_1366500.

Pyrimidine ribonucleotide biosynthesis, UMP => UDP/UTP,CDP/CTP (module M00052, complete in this genome):
(1) UMP <=> UDP. ATP + UMP <=> ADP + UDP (R00158, EC 2.7.4.14). Catalysed by UMP-CMP kinase: PGSY75_0111500.
(2) UDP <=> UTP. ATP + UDP <=> ADP + UTP (R00156, EC 2.7.4.6). Catalysed by nucleoside-diphosphate kinase: PGSY75_1366500.
(3) UTP <=> CTP. ATP + UTP + Ammonia <=> ADP + Orthophosphate + CTP (R00571, EC 6.3.4.2). Catalysed by CTP synthase: PGSY75_1410200. Alternatively: ATP + UTP + L-Glutamine + H2O <=> ADP + Orthophosphate + CTP + L-Glutamate (R00573, EC 6.3.4.2). Catalysed by CTP synthase: PGSY75_1410200.
(4) CTP <=> CDP. ATP + CDP <=> ADP + CTP (R00570, EC 2.7.4.6). Catalysed by nucleoside-diphosphate kinase: PGSY75_1366500.

Adenine ribonucleotide biosynthesis, IMP => ADP,ATP (module M00049, complete in this genome):
(1) IMP <=> N6-(1,2-Dicarboxyethyl)-AMP. GTP + IMP + L-Aspartate <=> GDP + Orthophosphate + N6-(1,2-Dicarboxyethyl)-AMP (R01135, EC 6.3.4.4). Catalysed by adenylosuccinate synthase: PGSY75_1354500.
(2) N6-(1,2-Dicarboxyethyl)-AMP <=> AMP. N6-(1,2-Dicarboxyethyl)-AMP <=> Fumarate + AMP (R01083, EC 4.3.2.2). Catalysed by adenylosuccinate lyase: PGSY75_0206700.
(3) AMP <=> ADP. ATP + AMP <=> 2 ADP (R00127, EC 2.7.4.3). Catalysed by adenylate kinase: PGSY75_0415600, PGSY75_0816900, PGSY75_1008900; adenylate kinase: PGSY75_0000300.
(4) ADP <=> ATP. ATP + NDP <=> ADP + Nucleoside triphosphate (R00331, EC 2.7.4.6). Catalysed by nucleoside-diphosphate kinase: PGSY75_1366500.

Fatty acid biosynthesis, initiation (module M00082, complete in this genome):
(1) Acetyl-CoA <=> Malonyl-CoA. ATP + Acetyl-CoA + HCO3- <=> ADP + Orthophosphate + Malonyl-CoA (R00742, EC 6.4.1.2). Catalysed by acetyl-CoA carboxylase / biotin carboxylase 1: PGSY75_1469600.
(2) Malonyl-CoA <=> Malonyl-[acyl-carrier protein]. Malonyl-CoA + Acyl-carrier protein <=> CoA + Malonyl-[acyl-carrier protein] (R01626, EC 2.3.1.39). Catalysed by [acyl-carrier-protein] S-malonyltransferase: PGSY75_1312000.
(3) From the substrate of step 1: Acetyl-CoA <=> Acetyl-[acyl-carrier protein]. Reaction R01624.
(4) Acetyl-[acyl-carrier protein] + Malonyl-[acyl-carrier protein] <=> Acetoacetyl-[acp]. Reaction R04355 (PGSY75_0626300), as in step 1 of module M00083.
* Alternative to steps 3-4: Acetyl-CoA + Malonyl-[acyl-carrier protein] <=> Acetoacetyl-[acp]. Acetyl-CoA + Malonyl-[acyl-carrier protein] <=> Acetoacetyl-[acp] + CoA + CO2 (R10707, EC 2.3.1.180). Catalysed by 3-oxoacyl-[acyl-carrier-protein] synthase III: PGSY75_0211400.

UDP-Glc biosynthesis, Glc => UDP-Glc (module M00549, complete in this genome):
(1) alpha-D-Glucose <=> alpha-D-Glucose 6-phosphate. Reaction R01786 (PGSY75_0624000), as in step 1 of module M00001.
(2) alpha-D-Glucose 6-phosphate <=> D-Glucose 1-phosphate. D-Glucose 1-phosphate <=> alpha-D-Glucose 6-phosphate (R00959, EC 5.4.2.2). Catalysed by phosphoglucomutase: PGSY75_1012500.
(3) D-Glucose 1-phosphate <=> UDP-glucose. UTP + D-Glucose 1-phosphate <=> Diphosphate + UDP-glucose (R00289, EC 2.7.7.64). Catalysed by UDP-sugar pyrophosphorylase: PGSY75_0517500.

Phosphatidylethanolamine (PE) biosynthesis, ethanolamine => PE (module M00092, complete in this genome):
(1) Ethanolamine <=> Ethanolamine phosphate. ATP + Ethanolamine <=> ADP + Ethanolamine phosphate (R01468, EC 2.7.1.82). Catalysed by ethanolamine kinase: PGSY75_1124600.
(2) Ethanolamine phosphate <=> CDP-ethanolamine. CTP + Ethanolamine phosphate <=> Diphosphate + CDP-ethanolamine (R02038, EC 2.7.7.14). Catalysed by ethanolamine-phosphate cytidylyltransferase: PGSY75_1347700.
(3) CDP-ethanolamine <=> Phosphatidylethanolamine. CDP-ethanolamine + 1,2-Diacyl-sn-glycerol <=> CMP + Phosphatidylethanolamine (R02057, EC 2.7.8.1). Catalysed by ethanolaminephosphotransferase: PGSY75_0628300.

GDP-Man biosynthesis, Man => GDP-Man (module M01015, complete in this genome):
(1) D-Mannose <=> D-Mannose 6-phosphate. ATP + D-Mannose <=> ADP + D-Mannose 6-phosphate (R01326, EC 2.7.1.1). Catalysed by hexokinase: PGSY75_0624000.
(2) D-Mannose 6-phosphate <=> D-Mannose 1-phosphate (R01818, EC 5.4.2.8). Catalysed by phosphomannomutase: PGSY75_1017400.
(3) D-Mannose 1-phosphate <=> GDP-mannose. GTP + D-Mannose 1-phosphate <=> Diphosphate + GDP-mannose (R00885, EC 2.7.7.13). Catalysed by mannose-1-phosphate guanylyltransferase: PGSY75_1420900.

GDP-L-Fuc biosynthesis, GDP-Man => GDP-L-Fuc (module M01016, complete in this genome):
(1) GDP-mannose <=> GDP-4-dehydro-6-deoxy-D-mannose. GDP-mannose <=> GDP-4-dehydro-6-deoxy-D-mannose + H2O (R00888, EC 4.2.1.47). Catalysed by GDPmannose 4,6-dehydratase: PGSY75_0813800.
(2) GDP-4-dehydro-6-deoxy-D-mannose <=> GDP-L-fucose. GDP-L-fucose + NADP+ <=> GDP-4-dehydro-6-deoxy-D-mannose + NADPH + H+ (R05692, EC 1.1.1.271). Catalysed by GDP-L-fucose synthase: PGSY75_1014000.

Citrate cycle (TCA cycle, Krebs cycle) (module M00009, partly present):
(1) Acetyl-CoA + Oxaloacetate <=> Citrate. Reaction R00351 (PGSY75_1022500), as in step 1 of module M00010.
(2) Citrate <=> Isocitrate. Reaction R01325 (PGSY75_1342100), as in step 2 of module M00010. Then: Reaction R01900 (PGSY75_1342100), as in step 2 of module M00010. Alternatively: Reaction R01324 (PGSY75_1342100), as in step 2 of module M00010.
(3) Isocitrate <=> 2-Oxoglutarate. Reaction R01899 (PGSY75_1345700), as in step 3 of module M00010. Then: Reaction R00268 (PGSY75_1345700), as in step 3 of module M00010. Alternatively: Reaction R00267 (PGSY75_1345700), as in step 3 of module M00010.
(4) 2-Oxoglutarate + Enzyme N6-(lipoyl)lysine => [Dihydrolipoyllysine-residue succinyltransferase] S-succinyldihydrolipoyllysine. 2-Oxoglutarate + Thiamin diphosphate <=> 3-Carboxy-1-hydroxypropyl-ThPP + CO2 (R00621, EC 1.2.4.2). Catalysed by 2-oxoglutarate dehydrogenase E1 component: PGSY75_0820700. Then: 3-Carboxy-1-hydroxypropyl-ThPP + Enzyme N6-(lipoyl)lysine <=> [Dihydrolipoyllysine-residue succinyltransferase] S-succinyldihydrolipoyllysine + Thiamin diphosphate (R03316, EC 1.2.4.2). Catalysed by 2-oxoglutarate dehydrogenase E1 component: PGSY75_0820700. Alternatively: 2-Oxoglutarate + Enzyme N6-(lipoyl)lysine <=> [Dihydrolipoyllysine-residue succinyltransferase] S-succinyldihydrolipoyllysine + CO2 (R01700, EC 1.2.4.2). Catalysed by 2-oxoglutarate dehydrogenase E1 component: PGSY75_0820700.
(5) [Dihydrolipoyllysine-residue succinyltransferase] S-succinyldihydrolipoyllysine => Succinyl-CoA + Enzyme N6-(dihydrolipoyl)lysine. Succinyl-CoA + Enzyme N6-(dihydrolipoyl)lysine <=> CoA + [Dihydrolipoyllysine-residue succinyltransferase] S-succinyldihydrolipoyllysine (R02570, EC 2.3.1.61). Catalysed by 2-oxoglutarate dehydrogenase E2 component (dihydrolipoamide succinyltransferase): PGSY75_1320800.
(6) Enzyme N6-(dihydrolipoyl)lysine <=> Enzyme N6-(lipoyl)lysine. Enzyme N6-(dihydrolipoyl)lysine + NAD+ <=> Enzyme N6-(lipoyl)lysine + NADH + H+ (R07618, EC 1.8.1.4). Catalysed by dihydrolipoyl dehydrogenase: PGSY75_0815900, PGSY75_1232200.
(7) Succinyl-CoA <=> Succinate. GTP + Succinate + CoA <=> GDP + Orthophosphate + Succinyl-CoA (R00432, EC 6.2.1.4). Catalysed by succinyl-CoA synthetase alpha subunit: PGSY75_1108500; succinyl-CoA synthetase beta subunit: PGSY75_1431600. Alternatively: ITP + Succinate + CoA <=> IDP + Orthophosphate + Succinyl-CoA (R00727, EC 6.2.1.4). Catalysed by succinyl-CoA synthetase alpha subunit: PGSY75_1108500; succinyl-CoA synthetase beta subunit: PGSY75_1431600.
(8) Succinate <=> Fumarate. Quinone + Succinate <=> Hydroquinone + Fumarate (R02164, EC 1.3.5.1). Catalysed by succinate dehydrogenase (ubiquinone) flavoprotein subunit: PGSY75_1034400; succinate dehydrogenase (ubiquinone) iron-sulfur subunit: PGSY75_1212800.
(9) Fumarate <=> (S)-Malate. (S)-Malate <=> Fumarate + H2O (R01082, EC 4.2.1.2). Catalysed by fumarate hydratase, class I: PGSY75_0927300.
(10) (S)-Malate <=> Oxaloacetate. (S)-Malate + Quinone <=> Oxaloacetate + Hydroquinone (R00361, EC 1.1.5.4). Catalysed by malate dehydrogenase (quinone): PGSY75_0616800.

Pentose phosphate pathway (Pentose phosphate cycle) (module M00004, partly present):
(1) beta-D-Glucose 6-phosphate <=> D-Glucono-1,5-lactone 6-phosphate. beta-D-Glucose 6-phosphate + NADP+ <=> D-Glucono-1,5-lactone 6-phosphate + NADPH + H+ (R02736, EC 1.1.1.363, 1.1.1.49). Catalysed by glucose-6-phosphate 1-dehydrogenase: PGSY75_1453800. Alternatively: beta-D-Glucose 6-phosphate + NAD+ <=> D-Glucono-1,5-lactone 6-phosphate + NADH + H+ (R10907, EC 1.1.1.363). Catalysed by glucose-6-phosphate 1-dehydrogenase: PGSY75_1453800.
(2) D-Glucono-1,5-lactone 6-phosphate <=> 6-Phospho-D-gluconate. Reaction R02035.
(3) 6-Phospho-D-gluconate <=> D-Ribulose 5-phosphate. 6-Phospho-D-gluconate + NADP+ <=> D-Ribulose 5-phosphate + CO2 + NADPH + H+ (R01528, EC 1.1.1.44). Catalysed by 6-phosphogluconate dehydrogenase: PGSY75_1454700. Alternatively: 6-Phospho-D-gluconate + NAD+ <=> D-Ribulose 5-phosphate + CO2 + NADH + H+ (R10221, EC 1.1.1.343). Catalysed by 6-phosphogluconate dehydrogenase: PGSY75_1454700.
(4) D-Ribulose 5-phosphate <=> D-Xylulose 5-phosphate (R01529, EC 5.1.3.1). Catalysed by ribulose-phosphate 3-epimerase: PGSY75_1219900.
(5) From the product of step 3: D-Ribulose 5-phosphate <=> D-Ribose 5-phosphate. D-Ribose 5-phosphate <=> D-Ribulose 5-phosphate (R01056, EC 5.3.1.6). Catalysed by ribose 5-phosphate isomerase A: PGSY75_0514600.
(6) D-Ribose 5-phosphate + D-Xylulose 5-phosphate <=> Sedoheptulose 7-phosphate + D-Glyceraldehyde 3-phosphate. Sedoheptulose 7-phosphate + D-Glyceraldehyde 3-phosphate <=> D-Ribose 5-phosphate + D-Xylulose 5-phosphate (R01641, EC 2.2.1.1). Catalysed by transketolase: PGSY75_0610800.
(7) Sedoheptulose 7-phosphate + D-Glyceraldehyde 3-phosphate <=> D-Erythrose 4-phosphate + D-Fructose 6-phosphate. Reaction R08575.
(8) D-Erythrose 4-phosphate + D-Xylulose 5-phosphate <=> D-Fructose 6-phosphate + D-Glyceraldehyde 3-phosphate. D-Fructose 6-phosphate + D-Glyceraldehyde 3-phosphate <=> D-Erythrose 4-phosphate + D-Xylulose 5-phosphate (R01067, EC 2.2.1.1). Catalysed by transketolase: PGSY75_0610800.
(9) D-Fructose 6-phosphate <=> alpha-D-Glucose 6-phosphate. Reaction R13199 (PGSY75_1436000), as in step 2 of module M00001.
(10) alpha-D-Glucose 6-phosphate <=> beta-D-Glucose 6-phosphate (R02739, EC 5.3.1.9). Catalysed by glucose-6-phosphate isomerase: PGSY75_1436000.

Pimeloyl-ACP biosynthesis, BioC-BioH pathway, malonyl-ACP => pimeloyl-ACP (module M00572, partly present):
(1) Malonyl-[acyl-carrier protein] <=> Malonyl-[acp] methyl ester. Reaction R09543.
(2) Malonyl-[acp] methyl ester <=> 3-Ketoglutaryl-[acp] methyl ester. Malonyl-[acp] methyl ester + Malonyl-[acyl-carrier protein] <=> 3-Ketoglutaryl-[acp] methyl ester + CO2 + Acyl-carrier protein (R10115, EC 2.3.1.179). Catalysed by 3-oxoacyl-[acyl-carrier-protein] synthase II: PGSY75_0626300.
(3) 3-Ketoglutaryl-[acp] methyl ester <=> 3-Hydroxyglutaryl-[acp] methyl ester. 3-Ketoglutaryl-[acp] methyl ester + NADPH + H+ <=> 3-Hydroxyglutaryl-[acp] methyl ester + NADP+ (R10116, EC 1.1.1.100). Catalysed by 3-oxoacyl-[acyl-carrier protein] reductase: PGSY75_0922900.
(4) 3-Hydroxyglutaryl-[acp] methyl ester <=> Enoylglutaryl-[acp] methyl ester. 3-Hydroxyglutaryl-[acp] methyl ester <=> Enoylglutaryl-[acp] methyl ester + H2O (R10117, EC 4.2.1.59). Catalysed by 3-hydroxyacyl-[acyl-carrier-protein] dehydratase: PGSY75_1323000.
(5) Enoylglutaryl-[acp] methyl ester <=> Glutaryl-[acp] methyl ester. Enoylglutaryl-[acp] methyl ester + NADPH + H+ <=> Glutaryl-[acp] methyl ester + NADP+ (R10118, EC 1.3.1.10). Catalysed by enoyl-[acyl-carrier protein] reductase I: PGSY75_0615100.
(6) Glutaryl-[acp] methyl ester <=> 3-Ketopimeloyl-[acp] methyl ester. Glutaryl-[acp] methyl ester + Malonyl-[acyl-carrier protein] <=> 3-Ketopimeloyl-[acp] methyl ester + CO2 + Acyl-carrier protein (R10119, EC 2.3.1.179). Catalysed by 3-oxoacyl-[acyl-carrier-protein] synthase II: PGSY75_0626300.
(7) 3-Ketopimeloyl-[acp] methyl ester <=> 3-Hydroxypimeloyl-[acp] methyl ester. 3-Ketopimeloyl-[acp] methyl ester + NADPH + H+ <=> 3-Hydroxypimeloyl-[acp] methyl ester + NADP+ (R10120, EC 1.1.1.100). Catalysed by 3-oxoacyl-[acyl-carrier protein] reductase: PGSY75_0922900.
(8) 3-Hydroxypimeloyl-[acp] methyl ester <=> Enoylpimeloyl-[acp] methyl ester. 3-Hydroxypimeloyl-[acp] methyl ester <=> Enoylpimeloyl-[acp] methyl ester + H2O (R10121, EC 4.2.1.59). Catalysed by 3-hydroxyacyl-[acyl-carrier-protein] dehydratase: PGSY75_1323000.
(9) Enoylpimeloyl-[acp] methyl ester <=> Pimeloyl-[acyl-carrier protein] methyl ester. Enoylpimeloyl-[acp] methyl ester + NADPH + H+ <=> Pimeloyl-[acyl-carrier protein] methyl ester + NADP+ (R10122, EC 1.3.1.10). Catalysed by enoyl-[acyl-carrier protein] reductase I: PGSY75_0615100.
(10) Pimeloyl-[acyl-carrier protein] methyl ester <=> Pimeloyl-[acyl-carrier protein]. Reaction R09725.

C5 isoprenoid biosynthesis, non-mevalonate pathway (module M00096, partly present):
(1) D-Glyceraldehyde 3-phosphate + Pyruvate <=> 1-Deoxy-D-xylulose 5-phosphate. Pyruvate + D-Glyceraldehyde 3-phosphate <=> 1-Deoxy-D-xylulose 5-phosphate + CO2 (R05636, EC 2.2.1.7). Catalysed by 1-deoxy-D-xylulose-5-phosphate synthase: PGSY75_1337200.
(2) 1-Deoxy-D-xylulose 5-phosphate <=> 2-C-Methyl-D-erythritol 4-phosphate. 2-C-Methyl-D-erythritol 4-phosphate + NADP+ <=> 1-Deoxy-D-xylulose 5-phosphate + NADPH + H+ (R05688, EC 1.1.1.267). Catalysed by 1-deoxy-D-xylulose-5-phosphate reductoisomerase: PGSY75_1467300.
(3) 2-C-Methyl-D-erythritol 4-phosphate <=> 4-(Cytidine 5'-diphospho)-2-C-methyl-D-erythritol. Reaction R05633.
(4) 4-(Cytidine 5'-diphospho)-2-C-methyl-D-erythritol <=> 2-Phospho-4-(cytidine 5'-diphospho)-2-C-methyl-D-erythritol. 4-(Cytidine 5'-diphospho)-2-C-methyl-D-erythritol + ATP <=> 2-Phospho-4-(cytidine 5'-diphospho)-2-C-methyl-D-erythritol + ADP (R05634, EC 2.7.1.148). Catalysed by 4-diphosphocytidyl-2-C-methyl-D-erythritol kinase: PGSY75_0503100.
(5) 2-Phospho-4-(cytidine 5'-diphospho)-2-C-methyl-D-erythritol <=> 2-C-Methyl-D-erythritol 2,4-cyclodiphosphate. 2-Phospho-4-(cytidine 5'-diphospho)-2-C-methyl-D-erythritol <=> 2-C-Methyl-D-erythritol 2,4-cyclodiphosphate + CMP (R05637, EC 4.6.1.12). Catalysed by 2-C-methyl-D-erythritol 2,4-cyclodiphosphate synthase: PGSY75_0209300.
